One subsystem of filtered-Reactions.tbl (DriesClose/Validation-PaRMMoSaHN), a genome-scale metabolic model of an organism or community that the file does not name: 18 reactions and 4 genes.

1. Adenosine:phosphate alpha-D-ribosyltransferase, EC 2.4.2.1
   Phosphate + Adenosine <=> Adenine + Ribose 1-phosphate  (cytosol)
   Genes: BCPNCO_10610

2. AMP:diphosphate phospho-D-ribosyltransferase, EC 2.4.2.7
   PRPP + Adenine => PPi + H+ + AMP  (cytosol)
   Genes: BCPNCO_11640 or BCPNCO_16360

3. Deoxyadenosine:orthophosphate ribosyltransferase, EC 2.4.2.1
   Phosphate + Deoxyadenosine <=> Adenine + deoxyribose-1-phosphate  (cytosol)
   Genes: BCPNCO_10610

4. Deoxyguanosine:orthophosphate ribosyltransferase, EC 2.4.2.2, 2.4.2.4
   Phosphate + Deoxyguanosine <=> Guanine + deoxyribose-1-phosphate  (cytosol)
   Genes: BCPNCO_08025 or BCPNCO_10610

5. GMP:diphosphate 5-phospho-alpha-D-ribosyltransferase, EC 2.4.2.7
   PRPP + Guanine => PPi + H+ + GMP  (cytosol)
   Genes: BCPNCO_11640 or BCPNCO_16360

6. guanosine:phosphate alpha-D-ribosyltransferase, EC 2.4.2.1
   Phosphate + Guanosine <=> Ribose 1-phosphate + Guanine  (cytosol)
   Genes: BCPNCO_10610

7. inosine:phosphate alpha-D-ribosyltransferase, EC 2.4.2.1
   Phosphate + Inosine <=> Ribose 1-phosphate + HYXN  (cytosol)
   Genes: BCPNCO_10610

8. IMP:diphosphate phospho-D-ribosyltransferase, EC 2.4.2.8
   PRPP + HYXN => PPi + H+ + IMP  (cytosol)
   Genes: BCPNCO_16360

9. Deoxyinosine:orthophosphate ribosyltransferase, EC 2.4.2.2, 2.4.2.4
   Phosphate + Deoxyinosine <=> HYXN + deoxyribose-1-phosphate  (cytosol)
   Genes: BCPNCO_08025 or BCPNCO_10610

10. deoxyuridine:orthophosphate 2-deoxy-D-ribosyltransferase, EC 2.4.2.2, 2.4.2.4
   Phosphate + Deoxyuridine <=> Uracil + deoxyribose-1-phosphate  (cytosol)
   Genes: BCPNCO_08025 or BCPNCO_10610

11. purine-nucleoside:phosphate ribosyltransferase, EC 2.4.2.1
   Phosphate + Nebularine <=> Ribose 1-phosphate + Purine  (cytosol)
   Genes: BCPNCO_10610

12. N-Ribosylnicotinamide:orthophosphate ribosyltransferase, EC 2.4.2.1
   Phosphate + N-Ribosylnicotinamide => H+ + Ribose 1-phosphate + Nicotinamide  (cytosol)
   Genes: BCPNCO_10610

13. Nicotinate D-ribonucleoside:orthophosphate ribosyltransferase, EC 2.4.2.1
   Phosphate + Nicotinate D-ribonucleoside => H+ + Ribose 1-phosphate + Niacin  (cytosol)
   Genes: BCPNCO_10610

14. Xanthosine:orthophosphate ribosyltransferase, EC 2.4.2.1
   Phosphate + Xanthosine => Ribose 1-phosphate + XAN  (cytosol)
   Genes: BCPNCO_10610

15. XMP:pyrophosphate phosphoribosyltransferase, EC 2.4.2.8
   PRPP + XAN => PPi + H+ + XMP  (cytosol)
   Genes: BCPNCO_16360

16. 6-thioinosine 5'-monophosphate:diphosphate phospho-D-ribosyltransferase, EC 2.4.2.8
   PRPP + Mercaptopurine <=> PPi + 6-Thioinosine 5'-monophosphate  (cytosol)
   Genes: BCPNCO_16360

17. 6-methylthiopurine 5'-monophosphate ribonucleotide:diphosphate phospho-D-ribosyltransferase, EC 2.4.2.8
   PRPP + 6-Methylmercaptopurine => PPi + 6-Methylthioinosine-5'-monophosphate  (cytosol)
   Genes: BCPNCO_16360

18. 6-thioguanosine monophosphate:diphosphate phospho-D-ribosyltransferase, EC 2.4.2.8
   PRPP + Thioguanine <=> PPi + 6-Thioguanosine monophosphate  (cytosol)
   Genes: BCPNCO_16360

Subsystem: guanine and guanosine salvage